De Novo Triacylglycerol Biosynthesis TG(i-22:0/i-17:0/i-16:0) (SMP0042268, PW043172)

Organism: Homo sapiens
Category: Metabolic

Description:
A triglyceride (TG, triacylglycerol, TAG, or triacylglyceride) is an ester derived from glycerol and three fatty acids. Triglycerides are the main constituents of body fat in humans and other animals, as well as vegetable fat. They are also present in the blood to enable the bidirectional transference of adipose fat and blood glucose from the liver, and are a major component of human skin oils. (Wikipedia) De novo biosynthesis of triglycerides is also known as the phosphatidic acid pathway, and it is mainly associated with the liver and adipose tissue. All membrane-localized enzymes are coloured dark green in the image. First, dihydroxyacetone phosphate (or glycerone phosphate) from glycolysis is used by the cytosolic enzyme glycerol-3-phosphate dehydrogenase [NAD(+)] to synthesize sn-glycerol 3-phosphate. Second, the mitochondrial outer membrane enzyme glycerol-3-phosphate acyltransferase esterifies an acyl-group to the sn-1 position of sn-glycerol 3-phosphate to form 1-acyl-sn-glycerol 3-phosphate (lysophosphatidic acid or LPA). The next three steps are localized to the endoplasmic reticulum membrane. The enzyme 1-acyl-sn-glycerol-3-phosphate acyltransferase converts LPA into phosphatidic acid (1,2-diacyl-sn-glycerol 3-phosphate) by esterifying an acyl-group to the sn-2 position of the glycerol backbone. Next, magnesium-dependent phosphatidate phosphatase catalyzes the conversion of phosphatidic acid into diacylglycerol. Last, the enzyme diacylglycerol O-acyltransferase synthesizes triacylglycerol from diacylglycerol and a fatty acyl-CoA.

Reactions:
1. NADH + Dihydroxyacetone phosphate + Hydrogen Ion => NAD + Glycerol 3-phosphate; catalyst: Glycerol-3-phosphate dehydrogenase [NAD(+)], cytoplasmic (GPD1)
2. Isodocosanoyl-CoA + Glycerol 3-phosphate => Coenzyme A + LPA(i-22:0/0:0); catalyst: Glycerol-3-phosphate acyltransferase 1, mitochondrial (GPAM)
3. LPA(i-22:0/0:0) + Isoheptadecanoyl-CoA => Coenzyme A + PA(i-22:0/i-17:0); catalyst: 1-acyl-sn-glycerol-3-phosphate acyltransferase alpha (AGPAT1)
4. Water + PA(i-22:0/i-17:0) => DG(i-22:0/i-17:0/0:0) + Phosphate; catalyst: Phosphatidate phosphatase LPIN1 (LPIN1)
5. Isohexadecanoyl-CoA + DG(i-22:0/i-17:0/0:0) => Coenzyme A + TG(i-22:0/i-17:0/i-16:0); catalyst: Diacylglycerol O-acyltransferase 1 (DGAT1)

Linked pathways:
Glycolysis via Dihydroxyacetone phosphate

Proteins:
Glycerol-3-phosphate acyltransferase 1, mitochondrial (GPAM, Q9HCL2); Glycerol-3-phosphate dehydrogenase [NAD(+)], cytoplasmic (GPD1, P21695); 1-acyl-sn-glycerol-3-phosphate acyltransferase alpha (AGPAT1, Q99943); Diacylglycerol O-acyltransferase 1 (DGAT1, O75907); Phosphatidate phosphatase LPIN1 (LPIN1, Q14693)

Metabolites:
Coenzyme A; DG(i-22:0/i-17:0/0:0); Dihydroxyacetone phosphate; Glycerol 3-phosphate; Hydrogen Ion; Isodocosanoyl-CoA; Isoheptadecanoyl-CoA; Isohexadecanoyl-CoA; LPA(i-22:0/0:0); NAD; NADH; PA(i-22:0/i-17:0); Phosphate; TG(i-22:0/i-17:0/i-16:0); Water

References:
PMID 18238778, PMID 21873652, PMID 16214399, PMID 8944226, PMID 24549054, PMID 7772607, PMID 14702039, PMID 17974005